Organism: Mus musculus
Category: Metabolic

Summary
A triglyceride (TG, triacylglycerol, TAG, or triacylglyceride) is an ester derived from glycerol and three fatty acids. Triglycerides are the main constituents of body fat in humans and other animals, as well as vegetable fat. They are also present in the blood to enable the bidirectional transference of adipose fat and blood glucose from the liver, and are a major component of human skin oils (Wikipedia). De novo biosynthesis of triglycerides is also known as the phosphatidic acid pathway, and it is mainly associated with the liver and adipose tissue. All membrane-localized enzymes are coloured dark green in the image. First, dihydroxyacetone phosphate (or glycerone phosphate) from glycolysis is used by the cytosolic enzyme glycerol-3-phosphate dehydrogenase [NAD(+)] to synthesize sn-glycerol 3-phosphate. Second, the mitochondrial outer membrane enzyme glycerol-3-phosphate acyltransferase esterifies an acyl-group to the sn-1 position of sn-glycerol 3-phosphate to form 1-acyl-sn-glycerol 3-phosphate (lysophosphatidic acid or LPA). The next three steps are localized to the endoplasmic reticulum membrane. The enzyme 1-acyl-sn-glycerol-3-phosphate acyltransferase converts LPA into phosphatidic acid (1,2-diacyl-sn-glycerol 3-phosphate) by esterifying an acyl-group to the sn-2 position of the glycerol backbone. Next, magnesium-dependent phosphatidate phosphatase catalyzes the conversion of phosphatidic acid into diacylglycerol. Last, the enzyme diacylglycerol O-acyltransferase synthesizes triacylglycerol from diacylglycerol and a fatty acyl-CoA.

Proteins
Diacylglycerol O-acyltransferase 1 (Dgat1, Q9Z2A7); Glycerol-3-phosphate acyltransferase 1, mitochondrial (Gpam, Q61586); Phosphatidate phosphatase LPIN1 (Lpin1, Q91ZP3); 1-acyl-sn-glycerol-3-phosphate acyltransferase beta (Agpat2, Q8K3K7); Glycerol-3-phosphate dehydrogenase [NAD(+)], cytoplasmic (Gpd1, P13707)

Metabolites
Coenzyme A; DG(8:0/15:0/0:0); Dihydroxyacetone phosphate; Glycerol 3-phosphate; Hydrogen Ion; Isodocosanoyl-CoA; LPA(8:0/0:0); NAD; NADH; Octanoyl-CoA; PA(8:0/15:0); Pentadecanoyl-CoA; Phosphate; TG(8:0/15:0/i-22:0); Water

Steps
1. NADH + Dihydroxyacetone phosphate + Hydrogen Ion => NAD + Glycerol 3-phosphate; catalyst: Glycerol-3-phosphate dehydrogenase [NAD(+)], cytoplasmic (Gpd1)
2. Octanoyl-CoA + Glycerol 3-phosphate => Coenzyme A + LPA(8:0/0:0); catalyst: Glycerol-3-phosphate acyltransferase 1, mitochondrial (Gpam)
3. Transport: LPA(8:0/0:0) [Mitochondrial Outer Membrane] => LPA(8:0/0:0) [Endoplasmic Reticulum Membrane]
4. LPA(8:0/0:0) + Pentadecanoyl-CoA => Coenzyme A + PA(8:0/15:0); catalyst: 1-acyl-sn-glycerol-3-phosphate acyltransferase beta (Agpat2)
5. Water + PA(8:0/15:0) => DG(8:0/15:0/0:0) + Phosphate; catalyst: Phosphatidate phosphatase LPIN1 (Lpin1)
6. Isodocosanoyl-CoA + DG(8:0/15:0/0:0) => Coenzyme A + TG(8:0/15:0/i-22:0); catalyst: Diacylglycerol O-acyltransferase 1 (Dgat1)

Linked pathways
Glycolysis via Dihydroxyacetone phosphate

Pathway: De Novo Triacylglycerol Biosynthesis TG(8:0/15:0/i-22:0) (SMP0102820, PW103860)